Cardiolipin Biosynthesis CL(12:0/14:1(11Z)/18:1(9Z)/22:1(11Z)) (PW006515)

Organism: Saccharomyces cerevisiae S288C
Source: YMDB

Reactions of these enzymes among the pathway's metabolites
1. CDP-DG(16:0/16:0) + Glycerol 3-phosphate => PGP(16:0/16:0) + hydron + Cytidine monophosphate; enzyme: CDP-diacylglycerol--glycerol-3-phosphate 3-phosphatidyltransferase (PGS1)
2. PGP(16:0/16:0) + water => phosphate + PG(16:0/16:0); enzyme: Phosphatidylglycerophosphatase GEP4, mitochondrial (GEP4)
3. PG(16:0/16:0) + CDP-DG(16:0/16:0) => Cytidine monophosphate + Hydrogen Ion + CL(12:0/14:1(11Z)/18:1(9Z)/22:1(11Z)); enzyme: Cardiolipin synthase (CRD1)
4. CL(12:0/14:1(11Z)/18:1(9Z)/22:1(11Z)) => 1-MLCL(0:0/16:0/16:0/16:0); enzyme: Cld1p (N1P9W4)
5. PA(12:0/14:1(11Z)) + Hydrogen Ion + Cytidine triphosphate => Pyrophosphate + CDP-DG(12:0/14:1(11Z)); enzyme: Phosphatidate cytidylyltransferase (CDS1), Phosphatidate cytidylyltransferase, mitochondrial (TAM41)
6. CDP-DG(12:0/14:1(11Z)) + Glycerol 3-phosphate => PGP(16:0/16:0) + Hydrogen Ion + Cytidine monophosphate; enzyme: CDP-diacylglycerol--glycerol-3-phosphate 3-phosphatidyltransferase (PGS1)
7. 2-MLCL(16:0/16:0/16:0/0:0) => CL(12:0/14:1(11Z)/18:1(9Z)/22:1(11Z)); enzyme: Taz1p (N1NWI7)

Proteins
Probable 1-acyl-sn-glycerol-3-phosphate acyltransferase (SLC1, YDL052C, P33333); Glycerol-3-phosphate O-acyltransferase 1 (GPT1, YBL011W, P32784); Glycerol-3-phosphate O-acyltransferase 2 (GPT2, YKR067W, P36148); Lysophospholipid acyltransferase (ALE1, YOR175C, Q08548); CDP-diacylglycerol--glycerol-3-phosphate 3-phosphatidyltransferase (PGS1, YCL004W, P25578); Phosphatidate cytidylyltransferase (CDS1, YBR029C, P38221); Cardiolipin synthase (CRD1, YDL142C, Q07560); Lipase 5 (TGL5, YOR081C, Q12043); Lipase 4 (TGL4, YKR089C, P36165); Phosphatidylglycerophosphatase GEP4, mitochondrial (GEP4, YHR100C, P38812); Taz1p (N1NWI7); Cld1p (N1P9W4); Mitochondrial distribution and morphology protein 35 (MDM35, YKL053C-A, O60200); Mitochondrial distribution and morphology protein 10 (MDM10, YAL010C, P18409); Maintenance of mitochondrial morphology protein 1 (MMM1, YLL006W, P41800); Mitochondrial distribution and morphology protein 34 (MDM34, YGL219C, P53083); Phosphatidate cytidylyltransferase, mitochondrial (TAM41, YGR046W, P53230); Protein UPS1, mitochondrial (UPS1, YLR193C, Q05776); Lysophosphatidic acid:oleoyl-CoA acyltransferase 1 (LOA1, YPR139C, Q06508); Mitochondrial distribution and morphology protein 12 (MDM12, YOL009C, Q92328)

Metabolites
Coenzyme A; Glycerol 3-phosphate; Pyrophosphate; LPA(16:0/0:0); Cytidine triphosphate; Palmityl-CoA; Dihydroxyacetone phosphate; Cytidine monophosphate; NADPH; NADP; hexadec-2-enoyl-CoA; palmitoyl-CoA; hydron; water; phosphate; PA(16:0/16:1(9Z)); CL(12:0/14:1(11Z)/18:1(9Z)/22:1(11Z)); 1-MLCL(0:0/16:0/16:0/16:0); 2-MLCL(16:0/16:0/16:0/0:0); CDP-DG(12:0/14:1(11Z)); CDP-DG(16:0/16:0); PA(12:0/14:1(11Z)); PGP(16:0/16:0); PG(16:0/16:0); Glycerone phosphate